Amino sugar and nucleotide sugar metabolism in Bifidobacteriaceae bacterium NR002
Subsystem of 2676754.3 (emmamglass/bacterialvaginosis_interactions), a genome-scale metabolic model of Bifidobacteriaceae bacterium NR002. It holds 12 reactions and 9 genes.
The model file names no subsystems; reactions are grouped by the subsystem or pathway that their identifiers have in BiGG, VMH, KEGG or MetaCyc, so a group may be only a fragment of its pathway.
Identifiers like gvg:HMPREF0421_20182 are KEGG genes, often of other species, which seem to stand in for this genome's matching genes.

- N-Acetyl-D-glucosamine 6-phosphate + H2O ⇌ D-Glucosamine phosphate + Acetate in the cytosol. N-Acetyl-D-glucosamine-6-phosphate amidohydrolase (EC 3.5.1.25), encoded by gvg:HMPREF0421_20182.
- D-Glucosamine phosphate ⇌ D-Glucosamine1-phosphate in the cytosol. Phosphoglucosamine Mutase (EC 5.4.2.10), encoded by gva:HMPREF0424_1148.
- Acetyl-CoA + D-Glucosamine1-phosphate → CoA + H+ + N-Acetyl-D-glucosamine1-phosphate in the cytosol. Glucosamine-1-Phosphate N-Acetyltransferase (EC 2.3.1.157), encoded by gva:HMPREF0424_1013.
- N-Acetyl-D-glucosamine1-phosphate + UTP ⇌ PPi + UDP-N-acetylglucosamine in the cytosol. Udp-N-Acetylglucosamine Diphosphorylase (EC 2.7.7.23), encoded by gva:HMPREF0424_1013.
- UDP-N-acetylglucosamine + Phosphoenolpyruvate → UDP-N-acetylglucosamine enolpyruvate + Phosphate in the cytosol. Phosphoenolpyruvate:Udp-N-Acetyl-D-Glucosamine 1-Carboxyvinyl-Transferase (EC 2.5.1.7), encoded by gva:HMPREF0424_0206.
- NADP + UDP-MurNAc ⇌ NADPH + H+ + UDP-N-acetylglucosamine enolpyruvate in the cytosol. UDP-N-acetylmuramate:NADP+ oxidoreductase (EC 1.1.1.158, 1.3.1.98), encoded by gva:HMPREF0424_0240.
- UDP-MurNAc + NAD ⇌ NADH + H+ + UDP-N-acetylglucosamine enolpyruvate in the cytosol. UDP-N-acetylmuramate:NADP+ oxidoreductase (EC 1.1.1.158, 1.3.1.98), encoded by gva:HMPREF0424_0240.
- UDP-N-acetylglucosamine ⇌ UDP-N-acetyl-D-mannosamine in the cytosol. UDP-N-acetyl-D-glucosamine 2-epimerase (EC 5.1.3.14), no gene assigned.
- H2O + D-Glucosamine phosphate ⇌ NH3 + 6-O-phosphonato-beta-D-fructofuranose in the cytosol. D-Glucosamine-6-Phosphate Aminohydrolase (Ketol Isomerizing) (EC 3.5.99.6), encoded by gvh:HMPREF9231_0060.
- UDP-L-Ara4FN + H+ + Undecaprenylphosphate ⇌ Undecaprenyl phosphate alpha-L-Ara4FN + UDP in the cytosol. Udp-4-Deoxy-4-Formamido-L-Arabinose:Undecaprenyl-Phosphate 4-Deoxy-4-Formamido-L-Arabinosyltransferase (EC 2.4.2.-, 2.7.8.30), encoded by dao:Desac_2864.
- N-Acetyl-D-glucosamine 6-phosphate ⇌ N-Acetylmannosamine 6-phosphate in the cytosol. N-Acetyl-D-glucosamine 6-phosphate 2-epimerase (EC 5.1.3.9), encoded by gvg:HMPREF0421_20175.
- Chitobiose + H2O ⇌ 2 N-Acetyl-beta-D-glucosamine in the cytosol. chitobiose N-acetylglucosaminohydrolase (EC 3.2.1.52), encoded by vig:BKP57_05100.

Genes: gvg:HMPREF0421_20182, gva:HMPREF0424_0206, gva:HMPREF0424_1148, gva:HMPREF0424_1013, gvh:HMPREF9231_0060, dao:Desac_2864, gvg:HMPREF0421_20175, vig:BKP57_05100, gva:HMPREF0424_0240